2702.176 (emmamglass/Gardnerella_Pangenome): Aminoacyl-tRNA biosynthesis
Organism: Gardnerella vaginalis
19 reactions and 23 genes.
The model file names no subsystems; reactions are grouped by the subsystem or pathway that their identifiers have in BiGG, VMH, KEGG or MetaCyc, so a group may be only a fragment of its pathway.
Gene identifiers with a prefix, such as gvh:HMPREF9231_0633, appear to be sequence matches in KEGG and can belong to other species.

- tRNA(Pro) + L-Proline + ATP <=> L-Prolyl-tRNA(Pro) + PPi + AMP + 2 H+ in the cytosol. L-Proline:tRNA(Pro) ligase (AMP-forming) (EC 6.1.1.15), encoded by gvh:HMPREF9231_0633.
- L-Lysine + tRNA(Lys) + ATP <=> L-Lysyl-tRNA + PPi + AMP in the cytosol. L-Lysine:tRNALys ligase (AMP-forming) (EC 6.1.1.6), encoded by mul:MUL_1626 or gvg:HMPREF0421_20537.
- tRNA(Phe) + ATP + L-Phenylalanine <=> L-Phenylalanyl-tRNA(Phe) + PPi + AMP + H+ in the cytosol. L-Phenylalanine:tRNA(Ala) ligase (AMP-forming) (EC 6.1.1.20), encoded by gvh:HMPREF9231_0965 or gvg:HMPREF0421_20584.
- tRNA(Ile) + ATP + L-Isoleucine <=> L-Isoleucyl-tRNA(Ile) + PPi + AMP + H+ in the cytosol. Isoleucyl-tRNA synthetase (EC 6.1.1.5), encoded by cgw:UR58_C0001G0310.
- ATP + L-Alanine + tRNA(Ala) <=> PPi + AMP + H+ + L-Alanyl-tRNA in the cytosol. Alanine---Trna Ligase (EC 6.1.1.7), encoded by gvg:HMPREF0421_21093.
- tRNA(Val) + ATP + L-Valine <=> L-Valyl-tRNA(Val) + PPi + AMP + H+ in the cytosol. L-Valine:tRNAVal ligase (AMP-forming) (EC 6.1.1.9), encoded by gvh:HMPREF9231_0202.
- L-Arginine + tRNA(Arg) + ATP <=> L-Arginyl-tRNA + PPi + AMP + H+ in the cytosol. Arginyl-tRNA synthetase (EC 6.1.1.19), encoded by gvg:HMPREF0421_21318.
- L-Histidine + tRNA(His) + ATP <=> L-Histidyl-tRNA(His) + PPi + AMP + H+ in the cytosol. Histidyl-tRNA synthetase (EC 6.1.1.21), encoded by gvg:HMPREF0421_20833.
- tRNA(Tyr) + ATP + L-Tyrosine <=> L-Tyrosyl-tRNA(Tyr) + PPi + AMP + H+ in the cytosol. L-Tyrosine:tRNA(Tyr) ligase (AMP-forming) (EC 6.1.1.1), encoded by gvg:HMPREF0421_20590.
- tRNA(Asp) + ATP + L-Aspartate <=> L-Aspartyl-tRNA(Asp) + PPi + AMP + H+ in the cytosol. Aspartyl-tRNA synthetase (EC 6.1.1.12, 6.1.1.23), encoded by gvg:HMPREF0421_20832.
- tRNA(Ser) + ATP + L-Serine <=> L-Seryl-tRNA(Ser) + PPi + AMP + 2 H+ in the cytosol. L-Serine:tRNA(Ser) ligase (AMP-forming) (EC 6.1.1.11), encoded by gvg:HMPREF0421_20415.
- tRNA(Thr) + ATP + L-Threonine <=> L-Threonyl-tRNA(Thr) + PPi + AMP + 2 H+ in the cytosol. L-Threonine:tRNA(Thr) ligase (AMP-forming) (EC 6.1.1.3), encoded by gvg:HMPREF0421_20690.
- tRNA(Cys) + ATP + L-Cysteine <=> L-Cysteinyl-tRNA(Cys) + PPi + AMP + H+ in the cytosol. L-Cysteine:tRNA(Cys) ligase (AMP-forming) (EC 6.1.1.16), encoded by gvg:HMPREF0421_21138.
- tRNA(Gly) + ATP + Glycine <=> Glycyl-tRNA(Gly) + PPi + AMP + H+ in the cytosol. Glycine:tRNA(Gly) ligase (AMP-forming) (EC 6.1.1.14), encoded by gvg:HMPREF0421_20511.
- tRNA(Met) + ATP + L-Methionine <=> PPi + AMP + H+ + L-Methionyl-tRNA in the cytosol. L-Methionine:tRNAMet ligase (AMP-forming) (EC 6.1.1.10), encoded by gvg:HMPREF0421_20283.
- tRNA(Leu) + ATP + L-Leucine <=> L-Leucyl-tRNA + PPi + AMP + H+ in the cytosol. L-Leucine:tRNA(Leu) ligase (AMP-forming) (EC 6.1.1.4), encoded by gvg:HMPREF0421_20733.
- L-Tryptophan + tRNA(Trp) + ATP <=> L-Tryptophanyl-tRNA(Trp) + PPi + AMP + H+ in the cytosol. L-Tryptophan -tRNA(Trp) ligase (AMP-forming) (EC 6.1.1.2), encoded by gvg:HMPREF0421_20153.
- L-Glutamine + Glu-tRNA(Gln) + H2O + ATP <=> Gln-tRNA(Gln) + ADP + Phosphate + L-Glutamate + H+ in the cytosol. Glu-Trna(Gln):L-Glutamine Amido-Ligase(Adp-Forming) (EC 6.3.5.7), encoded by gvg:HMPREF0421_20064 or nac:AQV86_03005 or gvh:HMPREF9231_1345 or gvg:HMPREF0421_20065.
- Asn-tRNA(Asn) + ADP + Phosphate + L-Glutamate + 2 H+ <=> Asp-tRNA(Asn) + H2O + ATP + L-Glutamine in the cytosol. Asp-tRNA(Asn):L-glutamine amido-ligase (ADP-forming) (EC 6.3.5.6), encoded by gvg:HMPREF0421_20064 or nac:AQV86_03005 or gvh:HMPREF9231_1345 or gvg:HMPREF0421_20065.

Genes: gvg:HMPREF0421_20064, nac:AQV86_03005, gvh:HMPREF9231_1345, gvg:HMPREF0421_20065, gvh:HMPREF9231_0633, mul:MUL_1626, gvg:HMPREF0421_20537, gvh:HMPREF9231_0965, gvg:HMPREF0421_20584, cgw:UR58_C0001G0310, gvg:HMPREF0421_21093, gvh:HMPREF9231_0202, gvg:HMPREF0421_21318, gvg:HMPREF0421_20833, gvg:HMPREF0421_20590, gvg:HMPREF0421_20832, gvg:HMPREF0421_20415, gvg:HMPREF0421_20690, gvg:HMPREF0421_21138, gvg:HMPREF0421_20511, gvg:HMPREF0421_20283, gvg:HMPREF0421_20733, gvg:HMPREF0421_20153